Cardiolipin Biosynthesis CL(18:1(11Z)/16:1(9Z)/18:1(9Z)/22:5(7Z,10Z,13Z,16Z,19Z)) (SMP0093944, PW094965)

Organism: Rattus norvegicus
Category: Metabolic

Summary:
Cardiolipin (CL) is an important component of the inner mitochondrial membrane where it constitutes about 20% of the total lipid composition. It is essential for the optimal function of numerous enzymes that are involved in mitochondrial energy metabolism (Wikipedia). Cardiolipin biosynthesis occurs mainly in the mitochondria, but there also exists an alternative synthesis route for CDP-diacylglycerol that takes place in the endoplasmic reticulum. This second route may supplement this pathway. All membrane-localized enzymes are coloured dark green in the image. First, dihydroxyacetone phosphate (or glycerone phosphate) from glycolysis is used by the cytosolic enzyme glycerol-3-phosphate dehydrogenase [NAD(+)] to synthesize sn-glycerol 3-phosphate. Second, the mitochondrial outer membrane enzyme glycerol-3-phosphate acyltransferase esterifies an acyl-group to the sn-1 position of sn-glycerol 3-phosphate to form 1-acyl-sn-glycerol 3-phosphate (lysophosphatidic acid or LPA). Third, the enzyme 1-acyl-sn-glycerol-3-phosphate acyltransferase converts LPA into phosphatidic acid (PA or 1,2-diacyl-sn-glycerol 3-phosphate) by esterifying an acyl-group to the sn-2 position of the glycerol backbone. PA is then transferred to the inner mitochondrial membrane to continue cardiolipin synthesis. Fourth, magnesium-dependent phosphatidate cytidylyltransferase catalyzes the conversion of PA into CDP-diacylglycerol. Fifth, CDP-diacylglycerol--glycerol-3-phosphate 3-phosphatidyltransferase synthesizes phosphatidylglycerophosphate (PGP). Sixth, phosphatidylglycerophosphatase and protein-tyrosine phosphatase dephosphorylates PGP to form phosphatidylglycerol (PG). Last, cardiolipin synthase catalyzes the synthesis of cardiolipin by transferring a phosphatidyl group from a second CDP-diacylglycerol to PG. It requires a divalent metal cation cofactor.

Reactions:
1. NADH + Dihydroxyacetone phosphate + Hydrogen Ion => NAD + Glycerol 3-phosphate; catalyst: Glycerol-3-phosphate dehydrogenase [NAD(+)], cytoplasmic (Gpd1l)
2. Glycerol 3-phosphate + cis-Vaccenoyl-CoA => Coenzyme A + LPA(18:1(11Z)/0:0); catalyst: Glycerol-3-phosphate acyltransferase 2, mitochondrial (Gpat2)
3. Palmitoleyl-CoA + LPA(18:1(11Z)/0:0) => Coenzyme A + PA(18:1(11Z)/16:1(9Z)); catalyst: 1-acylglycerol-3-phosphate O-acyltransferase 1
4. Transport: PA(18:1(11Z)/16:1(9Z)) [Mitochondrial Outer Membrane] => PA(18:1(11Z)/16:1(9Z)) [Mitochondrial Inner Membrane]
5. Cytidine triphosphate + PA(18:1(11Z)/16:1(9Z)) => CDP-DG(18:1(11Z)/16:1(9Z)) + Pyrophosphate; catalyst: Phosphatidate cytidylyltransferase (Cds2); EC 2.7.7.41
6. CDP-DG(18:1(11Z)/16:1(9Z)) + Glycerol 3-phosphate => Cytidine monophosphate + PGP(18:1(11Z)/16:1(9Z)); catalyst: CDP-diacylglycerol--glycerol-3-phosphate 3-phosphatidyltransferase (Pgs1); EC 2.7.8.5
7. Water + PGP(18:1(11Z)/16:1(9Z)) => PG(18:1(11Z)/16:1(9Z)) + Phosphate; catalyst: Phosphatidylglycerophosphatase and protein-tyrosine phosphatase 1 (Ptpmt1)
8. PG(18:1(11Z)/16:1(9Z)) + CDP-DG(18:1(9Z)/22:5(7Z,10Z,13Z,16Z,19Z)) => Cytidine monophosphate + CL(18:1(11Z)/16:1(9Z)/18:1(9Z)/22:5(7Z,10Z,13Z,16Z,19Z)); catalyst: Cardiolipin synthase (CMP-forming) (Crls1)

Linked pathways:
Glycolysis via Dihydroxyacetone phosphate

Proteins:
Phosphatidate cytidylyltransferase (Cds2, G3V8W2); Phosphatidylglycerophosphatase and protein-tyrosine phosphatase 1 (Ptpmt1, G3V7B6); CDP-diacylglycerol--glycerol-3-phosphate 3-phosphatidyltransferase (Pgs1, D4A5W8); Cardiolipin synthase (CMP-forming) (Crls1, Q5U2V5); Glycerol-3-phosphate dehydrogenase [NAD(+)] (Gpd1l, D3ZAP9); Glycerol-3-phosphate acyltransferase 2, mitochondrial (Gpat2, D3ZI76); 1-acylglycerol-3-phosphate O-acyltransferase 1

Metabolites:
CDP-DG(18:1(11Z)/16:1(9Z)); CDP-DG(18:1(9Z)/22:5(7Z,10Z,13Z,16Z,19Z)); CL(18:1(11Z)/16:1(9Z)/18:1(9Z)/22:5(7Z,10Z,13Z,16Z,19Z)); Coenzyme A; Cytidine monophosphate; Cytidine triphosphate; Dihydroxyacetone phosphate; Glycerol 3-phosphate; Hydrogen Ion; LPA(18:1(11Z)/0:0); NAD; NADH; PA(18:1(11Z)/16:1(9Z)); PG(18:1(11Z)/16:1(9Z)); PGP(18:1(11Z)/16:1(9Z)); Palmitoleyl-CoA; Phosphate; Pyrophosphate; Water; cis-Vaccenoyl-CoA